Pathway: Peroxisome - Plasmodium falciparum HB3
KEGG pathway pfh04146
Organism: Plasmodium falciparum HB3 (Eukaryotes > Protists > Alveolates > Apicomplexans)
The steps and any description are KEGG's general ones. This genome's genes are matched to them by orthology.
Class: Cellular Processes > Transport and catabolism

Genes
- PFHG_02730: conserved hypothetical protein [K13348]
- PFHG_02843: conserved hypothetical protein [K01897; EC 6.2.1.3]
- PFHG_03967: conserved hypothetical protein [K01897; EC 6.2.1.3]
- PFHG_03837: octapeptide-repeat antigen [K01897; EC 6.2.1.3]
- PFHG_02005: acyl-CoA synthetase [K01897; EC 6.2.1.3]
- PFHG_02008: acyl-CoA synthetase [K01897; EC 6.2.1.3]
- PFHG_03703: octapeptide-repeat antigen [K01897; EC 6.2.1.3]
- PFHG_03827: octapeptide-repeat antigen [K01897; EC 6.2.1.3]
- PFHG_04989: ATP-dept. acyl-coa synthetase [K01897; EC 6.2.1.3]
- PFHG_05044: octapeptide-repeat antigen [K01897; EC 6.2.1.3]
- PFHG_02400: isocitrate dehydrogenase, mitochondrial precursor [K00031; EC 1.1.1.42]
- PFHG_02483: fe-superoxide dismutase [K04564; EC 1.15.1.1]
- PFHG_01137: fe-superoxide dismutase [K04564; EC 1.15.1.1]
